Pathway: Metabolic pathways - Symbiopectobacterium purcellii (part 3 of 8)
KEGG pathway sym01100
Organism: Symbiopectobacterium purcellii (Prokaryotes > Bacteria > Enterobacteria > Symbiopectobacterium)
Genes are placed on KEGG's reference pathway by orthology. The organism may not use every step.

Ubiquinone biosynthesis, O2-independent, prokaryotes, chorismate (+ polyprenyl-PP) => ubiquinol (module M00989, complete in this genome):
3. 4-Hydroxy-3-polyprenylbenzoate <=> 2-Polyprenylphenol. Reaction R04985 (ubiD, K6K13_14120), as in step 3 of module M00117.
4. 2-Polyprenylphenol <=> 2-Polyprenyl-6-hydroxyphenol. 2-Polyprenylphenol + Prephenate + Acceptor <=> 2-Polyprenyl-6-hydroxyphenol + Phenylpyruvate + CO2 + Reduced acceptor (R13439, EC 1.97.1.15). Catalysed by 2-(all-trans-polyprenyl)phenol 6-hydroxylase (prephenate) UbiU: K6K13_03400; 2-(all-trans-polyprenyl)phenol 6-hydroxylase (prephenate) UbiV: K6K13_03395.
5. 2-Polyprenyl-6-hydroxyphenol <=> 2-Polyprenyl-6-methoxyphenol. Reaction R08769 (ubiG), as in step 5 of module M00117.
6. 2-Polyprenyl-6-methoxyphenol <=> 2-Methoxy-6-all-trans-polyprenyl-1,4-benzoquinol. 2-Polyprenyl-6-methoxyphenol + Prephenate + Acceptor <=> 2-Methoxy-6-all-trans-polyprenyl-1,4-benzoquinol + Phenylpyruvate + CO2 + Reduced acceptor (R13440, EC 1.97.1.15). Catalysed by 2-(all-trans-polyprenyl)phenol 6-hydroxylase (prephenate) UbiU: K6K13_03400; 2-(all-trans-polyprenyl)phenol 6-hydroxylase (prephenate) UbiV: K6K13_03395.
7. 2-Methoxy-6-all-trans-polyprenyl-1,4-benzoquinol <=> 5-Methoxy-2-methyl-3-(all-trans-polyprenyl)benzene-1,4-diol. Reaction R09737 (ubiE), as in step 7 of module M00117.
8. 5-Methoxy-2-methyl-3-(all-trans-polyprenyl)benzene-1,4-diol <=> 3-Demethylubiquinol. 5-Methoxy-2-methyl-3-(all-trans-polyprenyl)benzene-1,4-diol + Prephenate + Acceptor <=> 3-Demethylubiquinol + Phenylpyruvate + CO2 + Reduced acceptor (R13441, EC 1.97.1.15). Catalysed by 2-(all-trans-polyprenyl)phenol 6-hydroxylase (prephenate) UbiU: K6K13_03400; 2-(all-trans-polyprenyl)phenol 6-hydroxylase (prephenate) UbiV: K6K13_03395.
9. 3-Demethylubiquinol <=> Ubiquinol. Reaction R12657 (ubiG), as in step 9 of module M00117.

PreQ1 biosynthesis, GTP => 7-Aminomethyl-7-deazaguanine (module M00988, complete in this genome):
1. GTP <=> Formamidopyrimidine nucleoside triphosphate. Reaction R00428 (folE), as in step 1 of module M00126.
2. Formamidopyrimidine nucleoside triphosphate <=> 2,5-Diaminopyrimidine nucleoside triphosphate. Reaction R05046 (folE), as in step 2 of module M00126.
3. 2,5-Diaminopyrimidine nucleoside triphosphate <=> 2,5-Diamino-6-(5'-triphosphoryl-3',4'-trihydroxy-2'-oxopentyl)-amino-4-oxopyrimidine. Reaction R05048 (folE), as in step 3 of module M00126.
4. 2,5-Diamino-6-(5'-triphosphoryl-3',4'-trihydroxy-2'-oxopentyl)-amino-4-oxopyrimidine <=> 7,8-Dihydroneopterin 3'-triphosphate. Reaction R04639 (folE), as in step 4 of module M00126.
5. 7,8-Dihydroneopterin 3'-triphosphate <=> 6-Carboxy-5,6,7,8-tetrahydropterin. 7,8-Dihydroneopterin 3'-triphosphate + H2O <=> 6-Carboxy-5,6,7,8-tetrahydropterin + Acetaldehyde + Triphosphate (R09959, EC 4.1.2.50). Catalysed by 6-pyruvoyltetrahydropterin/6-carboxytetrahydropterin synthase: queD (K6K13_16985).
6. 6-Carboxy-5,6,7,8-tetrahydropterin <=> 7-Carboxy-7-carbaguanine. 6-Carboxy-5,6,7,8-tetrahydropterin <=> 7-Carboxy-7-carbaguanine + Ammonia (R10002, EC 4.3.99.3). Catalysed by 7-carboxy-7-deazaguanine synthase: queE (K6K13_16990).
7. 7-Carboxy-7-carbaguanine <=> 7-Cyano-7-carbaguanine. 2 ATP + Ammonia + 7-Carboxy-7-carbaguanine <=> 2 AMP + 2 Diphosphate + 7-Cyano-7-carbaguanine (R09978, EC 6.3.4.20). Catalysed by 7-cyano-7-deazaguanine synthase: queC (K6K13_05595).
8. 7-Cyano-7-carbaguanine <=> 7-Aminomethyl-7-carbaguanine. 7-Aminomethyl-7-carbaguanine + 2 NADP+ <=> 7-Cyano-7-carbaguanine + 2 NADPH + 2 H+ (R07605, EC 1.7.1.13). Catalysed by 7-cyano-7-deazaguanine reductase: queF (K6K13_19140).

Shikimate pathway, phosphoenolpyruvate + erythrose-4P => chorismate (module M00022, complete in this genome):
1. Phosphoenolpyruvate + D-Erythrose 4-phosphate <=> 2-Dehydro-3-deoxy-D-arabino-heptonate 7-phosphate. Phosphoenolpyruvate + D-Erythrose 4-phosphate + H2O <=> 2-Dehydro-3-deoxy-D-arabino-heptonate 7-phosphate + Orthophosphate (R01826, EC 2.5.1.54). Catalysed by 3-deoxy-7-phosphoheptulonate synthase: aroG (K6K13_06580), K6K13_12595, K6K13_16005.
2. 2-Dehydro-3-deoxy-D-arabino-heptonate 7-phosphate <=> 3-Dehydroquinate. 2-Dehydro-3-deoxy-D-arabino-heptonate 7-phosphate <=> 3-Dehydroquinate + Orthophosphate (R03083, EC 4.2.3.4). Catalysed by 3-dehydroquinate synthase: aroB (K6K13_21600).
3. 3-Dehydroquinate <=> 3-Dehydroshikimate. 3-Dehydroquinate <=> 3-Dehydroshikimate + H2O (R03084, EC 4.2.1.10). Catalysed by 3-dehydroquinate dehydratase II: aroQ (K6K13_01140).
4. 3-Dehydroshikimate <=> Shikimate. Shikimate + NADP+ <=> 3-Dehydroshikimate + NADPH + H+ (R02413, EC 1.1.1.25, 1.1.1.282). Catalysed by shikimate dehydrogenase: aroE (K6K13_21130); quinate/shikimate dehydrogenase: ydiB (K6K13_13495).
5. Shikimate <=> Shikimate 3-phosphate. ATP + Shikimate <=> ADP + Shikimate 3-phosphate (R02412, EC 2.7.1.71). Catalysed by shikimate kinase: aroL (K6K13_13475), aroL (K6K13_18620), aroK (K6K13_21605).
6. Shikimate 3-phosphate <=> 5-O-(1-Carboxyvinyl)-3-phosphoshikimate. Phosphoenolpyruvate + Shikimate 3-phosphate <=> Orthophosphate + 5-O-(1-Carboxyvinyl)-3-phosphoshikimate (R03460, EC 2.5.1.19). Catalysed by 3-phosphoshikimate 1-carboxyvinyltransferase: aroA (K6K13_12305).
7. 5-O-(1-Carboxyvinyl)-3-phosphoshikimate <=> Chorismate. 5-O-(1-Carboxyvinyl)-3-phosphoshikimate <=> Chorismate + Orthophosphate (R01714, EC 4.2.3.5). Catalysed by chorismate synthase: aroC (K6K13_14240).

De novo pyrimidine biosynthesis, glutamine (+ PRPP) => UMP (module M00051, complete in this genome):
1. L-Glutamine <=> Carbamoyl phosphate. 2 ATP + L-Glutamine + HCO3- + H2O <=> 2 ADP + Orthophosphate + L-Glutamate + Carbamoyl phosphate (R00575, EC 6.3.5.5). Catalysed by carbamoyl-phosphate synthase large subunit: carB (K6K13_18195); carbamoyl-phosphate synthase small subunit: carA (K6K13_18200).
2. Carbamoyl phosphate <=> N-Carbamoyl-L-aspartate. Carbamoyl phosphate + L-Aspartate <=> Orthophosphate + N-Carbamoyl-L-aspartate (R01397, EC 2.1.3.2). Catalysed by aspartate carbamoyltransferase catalytic subunit: pyrB (K6K13_01660); aspartate carbamoyltransferase regulatory subunit: pyrI (K6K13_01655).
3. N-Carbamoyl-L-aspartate <=> (S)-Dihydroorotate. (S)-Dihydroorotate + H2O <=> N-Carbamoyl-L-aspartate (R01993, EC 3.5.2.3). Catalysed by dihydroorotase: pyrC (K6K13_12835).
4. (S)-Dihydroorotate <=> Orotate. (S)-Dihydroorotate + Quinone <=> Orotate + Hydroquinone (R01868, EC 1.3.5.2). Catalysed by dihydroorotate dehydrogenase: pyrD (K6K13_11805). Alternatively: (S)-Dihydroorotate + NAD+ <=> Orotate + H+ + NADH (R01869, EC 1.3.1.14). Catalysed by dihydroorotate dehydrogenase electron transfer subunit: K6K13_14790; dihydroorotate dehydrogenase (NAD+) catalytic subunit: K6K13_14795.
5. Orotate + 5-Phospho-alpha-D-ribose 1-diphosphate <=> Orotidine 5'-phosphate. Orotidine 5'-phosphate + Diphosphate <=> Orotate + 5-Phospho-alpha-D-ribose 1-diphosphate (R01870, EC 2.4.2.10). Catalysed by orotate phosphoribosyltransferase: pyrE (K6K13_20270).
6. Orotidine 5'-phosphate <=> UMP. Orotidine 5'-phosphate <=> UMP + CO2 (R00965, EC 4.1.1.23). Catalysed by orotidine-5'-phosphate decarboxylase: pyrF (K6K13_09065).

Pyridoxal phosphate biosynthesis, erythrose-4P => pyridoxal-P (module M00124, complete in this genome):
1. D-Erythrose 4-phosphate <=> 4-Phospho-D-erythronate. D-Erythrose 4-phosphate + NAD+ + H2O <=> 4-Phospho-D-erythronate + NADH + H+ (R01825, EC 1.2.1.72). Catalysed by D-erythrose 4-phosphate dehydrogenase: epd (K6K13_05455).
2. 4-Phospho-D-erythronate <=> 2-Oxo-3-hydroxy-4-phosphobutanoate. 4-Phospho-D-erythronate + NAD+ <=> 2-Oxo-3-hydroxy-4-phosphobutanoate + NADH + H+ (R04210, EC 1.1.1.290). Catalysed by erythronate-4-phosphate dehydrogenase: pdxB (K6K13_14165).
3. 2-Oxo-3-hydroxy-4-phosphobutanoate <=> O-Phospho-4-hydroxy-L-threonine. O-Phospho-4-hydroxy-L-threonine + 2-Oxoglutarate <=> 2-Oxo-3-hydroxy-4-phosphobutanoate + L-Glutamate (R05085, EC 2.6.1.52). Catalysed by phosphoserine aminotransferase: serC (K6K13_12310).
4. O-Phospho-4-hydroxy-L-threonine <=> 2-Amino-3-oxo-4-phosphonooxybutyrate. O-Phospho-4-hydroxy-L-threonine + NAD+ <=> 2-Amino-3-oxo-4-phosphonooxybutyrate + NADH + H+ (R05681, EC 1.1.1.262). Catalysed by 4-hydroxythreonine-4-phosphate dehydrogenase: pdxA (K6K13_18150).
5. 2-Amino-3-oxo-4-phosphonooxybutyrate <=> 3-Amino-2-oxopropyl phosphate. 2-Amino-3-oxo-4-phosphonooxybutyrate <=> 3-Amino-2-oxopropyl phosphate + CO2 (R07406, EC 1.1.1.262). Catalysed by 4-hydroxythreonine-4-phosphate dehydrogenase: pdxA.
6. 3-Amino-2-oxopropyl phosphate <=> Pyridoxine phosphate. 3-Amino-2-oxopropyl phosphate + 1-Deoxy-D-xylulose 5-phosphate <=> Pyridoxine phosphate + Orthophosphate + 2 H2O (R05838, EC 2.6.99.2). Catalysed by pyridoxine 5-phosphate synthase: pdxJ (K6K13_15510).
7. Pyridoxine phosphate <=> Pyridoxal phosphate. Pyridoxine phosphate + Oxygen <=> Hydrogen peroxide + Pyridoxal phosphate (R00278, EC 1.4.3.5). Catalysed by pyridoxamine 5'-phosphate oxidase: pdxH (K6K13_09020).

UDP-MurNAc biosynthesis, Fru-6P => UDP-MurNAc (module M00995, complete in this genome):
1. D-Fructose 6-phosphate <=> D-Glucosamine 6-phosphate. L-Glutamine + D-Fructose 6-phosphate <=> L-Glutamate + D-Glucosamine 6-phosphate (R00768, EC 2.6.1.16). Catalysed by glutamine---fructose-6-phosphate transaminase (isomerizing): glmS (K6K13_22765).
2. D-Glucosamine 6-phosphate <=> alpha-D-Glucosamine 1-phosphate. alpha-D-Glucosamine 1-phosphate <=> D-Glucosamine 6-phosphate (R02060, EC 5.4.2.10). Catalysed by phosphoglucosamine mutase: glmM (K6K13_03275).
3. alpha-D-Glucosamine 1-phosphate <=> N-Acetyl-alpha-D-glucosamine 1-phosphate. Acetyl-CoA + alpha-D-Glucosamine 1-phosphate <=> CoA + N-Acetyl-alpha-D-glucosamine 1-phosphate (R05332, EC 2.3.1.157). Catalysed by bifunctional UDP-N-acetylglucosamine pyrophosphorylase / glucosamine-1-phosphate N-acetyltransferase: glmU (K6K13_22760).
4. N-Acetyl-alpha-D-glucosamine 1-phosphate <=> UDP-N-acetyl-alpha-D-glucosamine. UTP + N-Acetyl-alpha-D-glucosamine 1-phosphate <=> Diphosphate + UDP-N-acetyl-alpha-D-glucosamine (R00416, EC 2.7.7.23). Catalysed by bifunctional UDP-N-acetylglucosamine pyrophosphorylase / glucosamine-1-phosphate N-acetyltransferase: glmU.
5. UDP-N-acetyl-alpha-D-glucosamine <=> UDP-N-acetyl-3-(1-carboxyvinyl)-D-glucosamine. Phosphoenolpyruvate + UDP-N-acetyl-alpha-D-glucosamine <=> UDP-N-acetyl-3-(1-carboxyvinyl)-D-glucosamine + Orthophosphate (R00660, EC 2.5.1.7). Catalysed by UDP-N-acetylglucosamine 1-carboxyvinyltransferase: murA (K6K13_01330).
6. UDP-N-acetyl-3-(1-carboxyvinyl)-D-glucosamine <=> UDP-N-acetylmuramate. UDP-N-acetylmuramate + NAD+ <=> UDP-N-acetyl-3-(1-carboxyvinyl)-D-glucosamine + NADH + H+ (R03191, EC 1.3.1.98). Catalysed by UDP-N-acetylmuramate dehydrogenase: murB (K6K13_22605). Alternatively: UDP-N-acetylmuramate + NADP+ <=> UDP-N-acetyl-3-(1-carboxyvinyl)-D-glucosamine + NADPH + H+ (R03192, EC 1.3.1.98). Catalysed by UDP-N-acetylmuramate dehydrogenase: murB.

Tryptophan biosynthesis, chorismate => tryptophan (module M00023, complete in this genome):
1. Chorismate <=> Anthranilate. Chorismate + Ammonia <=> Anthranilate + Pyruvate + H2O (R00985, EC 4.1.3.27). Catalysed by anthranilate synthase component I: K6K13_10220; anthranilate synthase component II: K6K13_10225. Alternatively: Chorismate + L-Glutamine <=> Anthranilate + Pyruvate + L-Glutamate (R00986, EC 4.1.3.27). Catalysed by anthranilate synthase component I: K6K13_10220; anthranilate synthase component II: K6K13_10225.
2. Anthranilate <=> N-(5-Phospho-D-ribosyl)anthranilate. N-(5-Phospho-D-ribosyl)anthranilate + Diphosphate <=> Anthranilate + 5-Phospho-alpha-D-ribose 1-diphosphate (R01073, EC 2.4.2.18). Catalysed by anthranilate phosphoribosyltransferase: trpD (K6K13_10230).
3. N-(5-Phospho-D-ribosyl)anthranilate <=> 1-(2-Carboxyphenylamino)-1-deoxy-D-ribulose 5-phosphate (R03509, EC 5.3.1.24). Catalysed by indole-3-glycerol phosphate synthase / phosphoribosylanthranilate isomerase: trpCF (K6K13_10235).
4. 1-(2-Carboxyphenylamino)-1-deoxy-D-ribulose 5-phosphate <=> Indoleglycerol phosphate. 1-(2-Carboxyphenylamino)-1-deoxy-D-ribulose 5-phosphate <=> Indoleglycerol phosphate + CO2 + H2O (R03508, EC 4.1.1.48). Catalysed by indole-3-glycerol phosphate synthase / phosphoribosylanthranilate isomerase: trpCF.
5. Indoleglycerol phosphate <=> L-Tryptophan. L-Serine + Indoleglycerol phosphate <=> L-Tryptophan + D-Glyceraldehyde 3-phosphate + H2O (R02722, EC 4.2.1.20). Catalysed by tryptophan synthase alpha chain: trpA (K6K13_10245); tryptophan synthase beta chain: trpB (K6K13_10240).

Glyoxylate cycle (module M00012, complete in this genome):
1. Acetyl-CoA + Oxaloacetate <=> Citrate. Reaction R00351 (K6K13_06405), as in step 1 of module M00009.
2. Citrate <=> cis-Aconitate. Reaction R01325 (acnA, acnB), as in step 2 of module M00009.
3. cis-Aconitate <=> Isocitrate. Reaction R01900 (acnA, acnB), as in step 2 of module M00009.
4. Isocitrate <=> Glyoxylate. Isocitrate <=> Succinate + Glyoxylate (R00479, EC 4.1.3.1). Catalysed by isocitrate/methylisocitrate lyase: aceA (K6K13_04860).
5. Acetyl-CoA + Glyoxylate <=> (S)-Malate. (S)-Malate + CoA <=> Acetyl-CoA + H2O + Glyoxylate (R00472, EC 2.3.3.9). Catalysed by malate synthase: aceB (K6K13_04855).
6. (S)-Malate <=> Oxaloacetate. Reaction R00342 (mdh), as in step 10 of module M00009.

Und-P-alpha-L-Ara4N biosynthesis, UDP-Glc => UDP-L-Ara4FN => Und-P-alpha-L-Ara4N (module M00761, complete in this genome):
1. UDP-glucose <=> UDP-glucuronate. UDP-glucose + H2O + 2 NAD+ <=> UDP-glucuronate + 2 NADH + 2 H+ (R00286, EC 1.1.1.22). Catalysed by UDPglucose 6-dehydrogenase: K6K13_05245, K6K13_06800.
2. UDP-glucuronate <=> UDP-L-Ara4O. UDP-glucuronate + NAD+ <=> UDP-L-Ara4O + CO2 + NADH + H+ (R07658, EC 1.1.1.305). Catalysed by UDP-4-amino-4-deoxy-L-arabinose formyltransferase / UDP-glucuronic acid dehydrogenase (UDP-4-keto-hexauronic acid decarboxylating): arnA (K6K13_03645).
3. UDP-L-Ara4O <=> UDP-L-Ara4N. UDP-L-Ara4O + L-Glutamate <=> UDP-L-Ara4N + 2-Oxoglutarate (R07659, EC 2.6.1.87). Catalysed by UDP-4-amino-4-deoxy-L-arabinose-oxoglutarate aminotransferase: arnB (K6K13_03635).
4. UDP-L-Ara4N <=> UDP-L-Ara4FN. 10-Formyltetrahydrofolate + UDP-L-Ara4N <=> Tetrahydrofolate + UDP-L-Ara4FN (R07660, EC 2.1.2.13). Catalysed by UDP-4-amino-4-deoxy-L-arabinose formyltransferase / UDP-glucuronic acid dehydrogenase (UDP-4-keto-hexauronic acid decarboxylating): arnA.
5. UDP-L-Ara4FN <=> Undecaprenyl phosphate alpha-L-Ara4FN. UDP-L-Ara4FN + di-trans,poly-cis-Undecaprenyl phosphate <=> Undecaprenyl phosphate alpha-L-Ara4FN + UDP (R07661, EC 2.4.2.53). Catalysed by undecaprenyl-phosphate 4-deoxy-4-formamido-L-arabinose transferase: arnC (K6K13_03640).
6. Undecaprenyl phosphate alpha-L-Ara4FN <=> Undecaprenyl phosphate alpha-L-Ara4N. Undecaprenyl phosphate alpha-L-Ara4FN + H2O <=> Undecaprenyl phosphate alpha-L-Ara4N + Formate (R07662, EC 3.5.1.-). Catalysed by undecaprenyl phosphate-alpha-L-ara4FN deformylase: K6K13_03650.

Pyrimidine deoxyribonucleotide biosynthesis, UDP => dTTP (module M00938, complete in this genome):
1. UDP <=> dUDP. Reaction R02018 (nrdA, nrdE, nrdB, nrdF), as in step 7 of module M00053.
2. dUDP <=> dUTP. Reaction R02331 (ndk), as in step 8 of module M00053.
3. dUTP <=> dUMP. dUTP + H2O <=> dUMP + Diphosphate (R02100, EC 3.6.1.23). Catalysed by dUTP diphosphatase: dut (K6K13_20260).
4. dUMP <=> dTMP. dUMP + 5,10-Methylenetetrahydrofolate <=> Dihydrofolate + dTMP (R02101, EC 2.1.1.45). Catalysed by thymidylate synthase: thyA (K6K13_19325).
5. dTMP <=> dTDP. ATP + dTMP <=> ADP + dTDP (R02094, EC 2.7.4.9). Catalysed by dTMP kinase: tmk (K6K13_12760).
6. dTDP <=> dTTP. ATP + dTDP <=> ADP + dTTP (R02093, EC 2.7.4.6). Catalysed by nucleoside-diphosphate kinase: ndk.

Ornithine biosynthesis, glutamate => ornithine (module M00028, complete in this genome):
1. L-Glutamate <=> N-Acetyl-L-glutamate. Acetyl-CoA + L-Glutamate <=> CoA + N-Acetyl-L-glutamate (R00259, EC 2.3.1.1). Catalysed by amino-acid N-acetyltransferase: argA (K6K13_19270).
2. N-Acetyl-L-glutamate <=> N-Acetyl-L-glutamate 5-phosphate. ATP + N-Acetyl-L-glutamate <=> ADP + N-Acetyl-L-glutamate 5-phosphate (R02649, EC 2.7.2.8). Catalysed by acetylglutamate kinase: argB (K6K13_04710).
3. N-Acetyl-L-glutamate 5-phosphate <=> N-Acetyl-L-glutamate 5-semialdehyde. N-Acetyl-L-glutamate 5-semialdehyde + Orthophosphate + NADP+ <=> N-Acetyl-L-glutamate 5-phosphate + NADPH + H+ (R03443, EC 1.2.1.38). Catalysed by N-acetyl-gamma-glutamyl-phosphate reductase: argC (K6K13_04705).
4. N-Acetyl-L-glutamate 5-semialdehyde <=> N-Acetylornithine. N-Acetylornithine + 2-Oxoglutarate <=> N-Acetyl-L-glutamate 5-semialdehyde + L-Glutamate (R02283, EC 2.6.1.11). Catalysed by acetylornithine/N-succinyldiaminopimelate aminotransferase: K6K13_21485.
5. N-Acetylornithine <=> L-Ornithine. N-Acetylornithine + H2O <=> Acetate + L-Ornithine (R00669, EC 3.5.1.16). Catalysed by acetylornithine deacetylase: argE (K6K13_04700).

Guanine ribonucleotide biosynthesis, IMP => GDP,GTP (module M00050, complete in this genome):
1. IMP <=> Xanthosine 5'-phosphate. IMP + NAD+ + H2O <=> Xanthosine 5'-phosphate + NADH + H+ (R01130, EC 1.1.1.205). Catalysed by IMP dehydrogenase: guaB (K6K13_15190).
2. Xanthosine 5'-phosphate <=> GMP. ATP + Xanthosine 5'-phosphate + Ammonia <=> AMP + Diphosphate + GMP (R01230, EC 6.3.5.2). Catalysed by GMP synthase (glutamine-hydrolysing): K6K13_13805, guaA (K6K13_15185), K6K13_16370. Alternatively: ATP + Xanthosine 5'-phosphate + L-Glutamine + H2O <=> AMP + Diphosphate + GMP + L-Glutamate (R01231, EC 6.3.5.2). Catalysed by GMP synthase (glutamine-hydrolysing): K6K13_13805, guaA, K6K13_16370.
3. GMP <=> GDP. ATP + GMP <=> ADP + GDP (R00332, EC 2.7.4.8). Catalysed by guanylate kinase: gmk (K6K13_20925).
4. GDP <=> GTP. ATP + GDP <=> ADP + GTP (R00330, EC 2.7.4.6). Catalysed by nucleoside-diphosphate kinase: ndk.

Pyrimidine ribonucleotide biosynthesis, UMP => UDP/UTP,CDP/CTP (module M00052, complete in this genome):
1. UMP <=> UDP. ATP + UMP <=> ADP + UDP (R00158, EC 2.7.4.22). Catalysed by uridylate kinase: pyrH (K6K13_19080).
2. UDP <=> UTP. ATP + UDP <=> ADP + UTP (R00156, EC 2.7.4.6). Catalysed by nucleoside-diphosphate kinase: ndk.
3. UTP <=> CTP. ATP + UTP + Ammonia <=> ADP + Orthophosphate + CTP (R00571, EC 6.3.4.2). Catalysed by CTP synthase: pyrG (K6K13_17010). Alternatively: ATP + UTP + L-Glutamine + H2O <=> ADP + Orthophosphate + CTP + L-Glutamate (R00573, EC 6.3.4.2). Catalysed by CTP synthase: pyrG.
4. CTP <=> CDP. ATP + CDP <=> ADP + CTP (R00570, EC 2.7.4.6). Catalysed by nucleoside-diphosphate kinase: ndk.

Glucuronate degradation, glucuronate => pyruvate + glyceraldehyde-3P (module M00061, complete in this genome):
1. D-Glucuronate <=> D-Fructuronate (R01482, EC 5.3.1.12). Catalysed by glucuronate isomerase: uxaC (K6K13_02270), uxaC (K6K13_19765).
2. D-Fructuronate <=> D-Mannonate. D-Mannonate + NAD+ <=> D-Fructuronate + NADH + H+ (R02454, EC 1.1.1.57). Catalysed by fructuronate reductase: K6K13_03765, K6K13_18660, K6K13_19755.
3. D-Mannonate <=> 2-Dehydro-3-deoxy-D-gluconate. D-Mannonate <=> 2-Dehydro-3-deoxy-D-gluconate + H2O (R05606, EC 4.2.1.8). Catalysed by mannonate dehydratase: uxuA (K6K13_18655); mannonate dehydratase: K6K13_19770.
4. 2-Dehydro-3-deoxy-D-gluconate <=> 2-Dehydro-3-deoxy-6-phospho-D-gluconate. ATP + 2-Dehydro-3-deoxy-D-gluconate <=> ADP + 2-Dehydro-3-deoxy-6-phospho-D-gluconate (R01541, EC 2.7.1.45). Catalysed by 2-dehydro-3-deoxygluconokinase: K6K13_00420, K6K13_16145.
5. 2-Dehydro-3-deoxy-6-phospho-D-gluconate <=> Pyruvate + D-Glyceraldehyde 3-phosphate. 2-Dehydro-3-deoxy-6-phospho-D-gluconate <=> D-Glyceraldehyde 3-phosphate + Pyruvate (R05605, EC 4.1.2.14). Catalysed by 2-dehydro-3-deoxyphosphogluconate aldolase / (4S)-4-hydroxy-2-oxoglutarate aldolase: K6K13_04190, K6K13_11500.

ADP-LDmanHep biosynthesis, sedoheptulose-7P => ADP-LDmanHep (module M00064, complete in this genome):
1. Sedoheptulose 7-phosphate <=> D-glycero-beta-D-manno-Heptose 7-phosphate (R05645, EC 5.3.1.28). Catalysed by D-sedoheptulose 7-phosphate isomerase: lpcA (K6K13_16555).
2. D-glycero-beta-D-manno-Heptose 7-phosphate <=> D-glycero-beta-D-manno-Heptose 1,7-bisphosphate. ATP + D-glycero-beta-D-manno-Heptose 7-phosphate <=> ADP + D-glycero-beta-D-manno-Heptose 1,7-bisphosphate (R05646, EC 2.7.1.167). Catalysed by D-beta-D-heptose 7-phosphate kinase / D-beta-D-heptose 1-phosphate adenosyltransferase: hldE (K6K13_17100).
3. D-glycero-beta-D-manno-Heptose 1,7-bisphosphate <=> D-glycero-beta-D-manno-Heptose 1-phosphate. D-glycero-beta-D-manno-Heptose 1,7-bisphosphate + H2O <=> D-glycero-beta-D-manno-Heptose 1-phosphate + Orthophosphate (R05647, EC 3.1.3.82). Catalysed by D-glycero-D-manno-heptose 1,7-bisphosphate phosphatase: gmhB (K6K13_16790).
4. D-glycero-beta-D-manno-Heptose 1-phosphate <=> ADP-D-glycero-beta-D-manno-heptose. ATP + D-glycero-beta-D-manno-Heptose 1-phosphate <=> Diphosphate + ADP-D-glycero-beta-D-manno-heptose (R05644, EC 2.7.7.70). Catalysed by D-beta-D-heptose 7-phosphate kinase / D-beta-D-heptose 1-phosphate adenosyltransferase: hldE.
5. ADP-D-glycero-beta-D-manno-heptose <=> ADP-L-glycero-beta-D-manno-heptose (R05176, EC 5.1.3.20). Catalysed by ADP-L-glycero-D-manno-heptose 6-epimerase: rfaD (K6K13_20155).

Histidine degradation, histidine => N-formiminoglutamate => glutamate (module M00045, complete in this genome):
1. L-Histidine <=> Urocanate. L-Histidine <=> Urocanate + Ammonia (R01168, EC 4.3.1.3). Catalysed by histidine ammonia-lyase: hutH (K6K13_19645).
2. Urocanate <=> 4-Imidazolone-5-propanoate. 4-Imidazolone-5-propanoate <=> Urocanate + H2O (R02914, EC 4.2.1.49). Catalysed by urocanate hydratase: K6K13_19640.
3. 4-Imidazolone-5-propanoate <=> N-Formimino-L-glutamate. 4-Imidazolone-5-propanoate + H2O <=> N-Formimino-L-glutamate (R02288, EC 3.5.2.7). Catalysed by imidazolonepropionase: hutI (K6K13_19680).
4. N-Formimino-L-glutamate <=> N-Formyl-L-glutamate. N-Formimino-L-glutamate + H2O <=> N-Formyl-L-glutamate + Ammonia (R02286, EC 3.5.3.13). Catalysed by formimidoylglutamate deiminase: K6K13_19675.
5. N-Formyl-L-glutamate <=> L-Glutamate. N-Formyl-L-glutamate + H2O <=> Formate + L-Glutamate (R00525, EC 3.5.1.68). Catalysed by N-formylglutamate deformylase: hutG (K6K13_19685).

Pantothenate biosynthesis, valine/L-aspartate => pantothenate (module M00119, complete in this genome):
1. L-Valine <=> 3-Methyl-2-oxobutanoic acid. Reaction R01214 (K6K13_22340), as in step 5 of module M00019.
2. 3-Methyl-2-oxobutanoic acid <=> 2-Dehydropantoate. 5,10-Methylenetetrahydrofolate + 3-Methyl-2-oxobutanoic acid + H2O <=> Tetrahydrofolate + 2-Dehydropantoate (R01226, EC 2.1.2.11). Catalysed by 3-methyl-2-oxobutanoate hydroxymethyltransferase: panB (K6K13_15750).
3. 2-Dehydropantoate <=> (R)-Pantoate. (R)-Pantoate + NADP+ <=> 2-Dehydropantoate + NADPH + H+ (R02472, EC 1.1.1.169). Catalysed by 2-dehydropantoate 2-reductase: K6K13_01025, K6K13_01055, panE (K6K13_18395).
4. New starting compound: L-Aspartate <=> beta-Alanine. L-Aspartate <=> beta-Alanine + CO2 (R00489, EC 4.1.1.11). Catalysed by aspartate 1-decarboxylase: panD (K6K13_15760).
5. (R)-Pantoate + beta-Alanine <=> Pantothenate. ATP + (R)-Pantoate + beta-Alanine <=> AMP + Diphosphate + Pantothenate (R02473, EC 6.3.2.1). Catalysed by pantoate--beta-alanine ligase: panC (K6K13_15755).

Coenzyme A biosynthesis, pantothenate => CoA (module M00120, complete in this genome):
1. Pantothenate <=> D-4'-Phosphopantothenate. ATP + Pantothenate <=> ADP + D-4'-Phosphopantothenate (R03018, EC 2.7.1.33). Catalysed by type I pantothenate kinase: coaA (K6K13_22595).
2. D-4'-Phosphopantothenate <=> (R)-4'-Phosphopantothenoyl-L-cysteine. CTP + D-4'-Phosphopantothenate + L-Cysteine <=> CMP + Diphosphate + (R)-4'-Phosphopantothenoyl-L-cysteine (R04231, EC 6.3.2.5). Catalysed by phosphopantothenoylcysteine decarboxylase / phosphopantothenate---cysteine ligase: coaBC (K6K13_20255).
3. (R)-4'-Phosphopantothenoyl-L-cysteine <=> Pantetheine 4'-phosphate. (R)-4'-Phosphopantothenoyl-L-cysteine <=> Pantetheine 4'-phosphate + CO2 (R03269, EC 4.1.1.36). Catalysed by phosphopantothenoylcysteine decarboxylase / phosphopantothenate---cysteine ligase: coaBC.
4. Pantetheine 4'-phosphate <=> Dephospho-CoA. ATP + Pantetheine 4'-phosphate <=> Diphosphate + Dephospho-CoA (R03035, EC 2.7.7.3). Catalysed by pantetheine-phosphate adenylyltransferase: coaD (K6K13_20225).
5. Dephospho-CoA <=> CoA. ATP + Dephospho-CoA <=> ADP + CoA (R00130, EC 2.7.1.24). Catalysed by dephospho-CoA kinase: coaE (K6K13_17860).

Biotin biosynthesis, pimeloyl-ACP/CoA => biotin (module M00123, complete in this genome):
1. Pimeloyl-[acyl-carrier protein] <=> 8-Amino-7-oxononanoate. Pimeloyl-[acyl-carrier protein] + L-Alanine <=> 8-Amino-7-oxononanoate + Acyl-carrier protein + CO2 (R10124, EC 2.3.1.47). Catalysed by 8-amino-7-oxononanoate synthase: bioF (K6K13_07715).
2. New starting compound: Pimeloyl-CoA <=> 8-Amino-7-oxononanoate. Pimeloyl-CoA + L-Alanine <=> 8-Amino-7-oxononanoate + CoA + CO2 (R03210, EC 2.3.1.47). Catalysed by 8-amino-7-oxononanoate synthase: bioF.
3. 8-Amino-7-oxononanoate <=> 7,8-Diaminononanoate. S-Adenosyl-L-methionine + 8-Amino-7-oxononanoate <=> S-Adenosyl-4-methylthio-2-oxobutanoate + 7,8-Diaminononanoate (R03231, EC 2.6.1.62). Catalysed by adenosylmethionine---8-amino-7-oxononanoate aminotransferase: bioA (K6K13_07705).
4. 7,8-Diaminononanoate <=> Dethiobiotin. ATP + 7,8-Diaminononanoate + CO2 <=> ADP + Orthophosphate + Dethiobiotin (R03182, EC 6.3.3.3). Catalysed by dethiobiotin synthetase: bioD (K6K13_07725).
5. Dethiobiotin <=> Biotin. Dethiobiotin + Sulfur donor + 2 S-Adenosyl-L-methionine + 2 e- + 2 H+ <=> Biotin + 2 L-Methionine + 2 5'-Deoxyadenosine (R01078, EC 2.8.1.6). Catalysed by biotin synthase: bioB (K6K13_07710).

Ascorbate degradation, ascorbate => D-xylulose-5P (module M00550, complete in this genome):
1. Ascorbate <=> L-Ascorbate 6-phosphate. Protein N(pi)-phospho-L-histidine + Ascorbate <=> Protein histidine + L-Ascorbate 6-phosphate (R07671, EC 2.7.1.194). Catalysed by ascorbate PTS system EIIA or EIIAB component: ulaC (K6K13_21830); ascorbate PTS system EIIB component: ulaB (K6K13_21825); ascorbate PTS system EIIC component: K6K13_09350.
2. L-Ascorbate 6-phosphate <=> 3-Dehydro-L-gulonate 6-phosphate. L-Ascorbate 6-phosphate + H2O <=> 3-Dehydro-L-gulonate 6-phosphate (R07677, EC 3.1.1.-). Catalysed by L-ascorbate 6-phosphate lactonase: ulaG (K6K13_21815).
3. 3-Dehydro-L-gulonate 6-phosphate <=> L-Xylulose 5-phosphate. 3-Dehydro-L-gulonate 6-phosphate + H+ <=> L-Xylulose 5-phosphate + CO2 (R07125, EC 4.1.1.85). Catalysed by 3-dehydro-L-gulonate-6-phosphate decarboxylase: K6K13_21835.
4. L-Xylulose 5-phosphate <=> L-Ribulose 5-phosphate. L-Ribulose 5-phosphate <=> L-Xylulose 5-phosphate (R03244, EC 5.1.3.22). Catalysed by L-ribulose-5-phosphate 3-epimerase: K6K13_21840.
5. L-Ribulose 5-phosphate <=> D-Xylulose 5-phosphate (R05850, EC 5.1.3.4). Catalysed by L-ribulose-5-phosphate 4-epimerase: araD (K6K13_09080), K6K13_21845.

Galactonate degradation, De Ley-Doudoroff pathway, galactonate => glycerate-3P (module M00552, complete in this genome):
1. D-Galactonate <=> 2-Dehydro-3-deoxy-D-galactonate. D-Galactonate <=> 2-Dehydro-3-deoxy-D-galactonate + H2O (R03033, EC 4.2.1.6). Catalysed by galactonate dehydratase: K6K13_01085, dgoD (K6K13_01965), dgoD (K6K13_17400).
2. 2-Dehydro-3-deoxy-D-galactonate <=> 2-Dehydro-3-deoxy-6-phospho-D-galactonate. ATP + 2-Dehydro-3-deoxy-D-galactonate <=> ADP + 2-Dehydro-3-deoxy-6-phospho-D-galactonate (R03387, EC 2.7.1.58). Catalysed by 2-dehydro-3-deoxygalactonokinase: K6K13_04175, K6K13_04180, K6K13_17410.
3. 2-Dehydro-3-deoxy-6-phospho-D-galactonate <=> D-Glyceraldehyde 3-phosphate. 2-Dehydro-3-deoxy-6-phospho-D-galactonate <=> Pyruvate + D-Glyceraldehyde 3-phosphate (R01064, EC 4.1.2.21). Catalysed by 2-dehydro-3-deoxyphosphogalactonate aldolase: K6K13_17405.
4. D-Glyceraldehyde 3-phosphate <=> 3-Phospho-D-glyceroyl phosphate. Reaction R01061 (gap, gapA), as in step 5 of module M00003.
5. 3-Phospho-D-glyceroyl phosphate <=> 3-Phospho-D-glycerate. Reaction R01512 (pgk), as in step 4 of module M00003.

Molybdenum cofactor biosynthesis, GTP => molybdenum cofactor (module M00880, complete in this genome):
1. GTP <=> (8S)-3',8-Cyclo-7,8-dihydroguanosine 5'-triphosphate. GTP + S-Adenosyl-L-methionine + Reduced acceptor <=> (8S)-3',8-Cyclo-7,8-dihydroguanosine 5'-triphosphate + 5'-Deoxyadenosine + L-Methionine + Acceptor (R09394, EC 4.1.99.22). Catalysed by GTP 3',8-cyclase: moaA (K6K13_07750).
2. (8S)-3',8-Cyclo-7,8-dihydroguanosine 5'-triphosphate <=> Precursor Z. (8S)-3',8-Cyclo-7,8-dihydroguanosine 5'-triphosphate + H2O <=> Precursor Z + Diphosphate (R11372, EC 4.6.1.17). Catalysed by cyclic pyranopterin monophosphate synthase: moaC (K6K13_07760).
3. Precursor Z <=> Molybdopterin. Precursor Z + 2 Thiocarboxy-[sulfur-carrier protein] <=> Molybdopterin + 2 Sulfur-carrier protein (R09395, EC 2.8.1.12). Catalysed by molybdopterin synthase catalytic subunit: moaE (K6K13_07770).
4. Molybdopterin <=> Adenylated molybdopterin. ATP + Molybdopterin <=> Diphosphate + Adenylated molybdopterin (R09726, EC 2.7.7.75). Catalysed by molybdopterin adenylyltransferase: moaB (K6K13_07755); molybdopterin adenylyltransferase: mog (K6K13_18280).
5. Adenylated molybdopterin <=> Molybdoenzyme molybdenum cofactor. Adenylated molybdopterin + Molybdate <=> Molybdoenzyme molybdenum cofactor + AMP + H2O (R09735, EC 2.10.1.1). Catalysed by molybdopterin molybdotransferase: moeA (K6K13_07660).

Adenine ribonucleotide biosynthesis, IMP => ADP,ATP (module M00049, complete in this genome):
1. IMP <=> N6-(1,2-Dicarboxyethyl)-AMP. GTP + IMP + L-Aspartate <=> GDP + Orthophosphate + N6-(1,2-Dicarboxyethyl)-AMP (R01135, EC 6.3.4.4). Catalysed by adenylosuccinate synthase: K6K13_05340.
2. N6-(1,2-Dicarboxyethyl)-AMP <=> AMP. N6-(1,2-Dicarboxyethyl)-AMP <=> Fumarate + AMP (R01083, EC 4.3.2.2). Catalysed by adenylosuccinate lyase: purB.
3. AMP <=> ADP. ATP + AMP <=> 2 ADP (R00127, EC 2.7.4.3). Catalysed by adenylate kinase: adk (K6K13_05730).
4. ADP <=> ATP. ATP + NDP <=> ADP + Nucleoside triphosphate (R00331, EC 2.7.4.6). Catalysed by nucleoside-diphosphate kinase: ndk.

CMP-KDO biosynthesis, ribulose-5P => CMP-KDO (module M00063, complete in this genome):
1. D-Ribulose 5-phosphate <=> D-Arabinose 5-phosphate. D-Arabinose 5-phosphate <=> D-Ribulose 5-phosphate (R01530, EC 5.3.1.13). Catalysed by arabinose-5-phosphate isomerase: kdsD (K6K13_01290).
2. D-Arabinose 5-phosphate <=> 3-Deoxy-D-manno-octulosonate 8-phosphate. 3-Deoxy-D-manno-octulosonate 8-phosphate + Orthophosphate <=> Phosphoenolpyruvate + D-Arabinose 5-phosphate + H2O (R03254, EC 2.5.1.55). Catalysed by 2-dehydro-3-deoxyphosphooctonate aldolase (KDO 8-P synthase): kdsA (K6K13_09855).
